A KEGG organism pathway
Organism: Polynucleobacter paludilacus (Prokaryotes > Bacteria > Betaproteobacteria > Polynucleobacter) (part 1 of 2)
Derived from the reference map by orthology, which does not show that the pathway is active here.

[Reaction sequence 1]
Step 1: Pyruvate <=> (S)-2-Acetolactate. (S)-2-Acetolactate + CO2 <=> 2 Pyruvate (R00226, EC 2.2.1.6). Catalysed by acetolactate synthase I/II/III large subunit: AOC06_05595; acetolactate synthase I/III small subunit: ilvN (AOC06_05590).
Step 2: (S)-2-Acetolactate <=> 3-Hydroxy-3-methyl-2-oxobutanoic acid (R05071, EC 1.1.1.86). Catalysed by ketol-acid reductoisomerase: ilvC (AOC06_05585).
Step 3: 3-Hydroxy-3-methyl-2-oxobutanoic acid <=> (R)-2,3-Dihydroxy-3-methylbutanoate. (R)-2,3-Dihydroxy-3-methylbutanoate + NADP+ <=> 3-Hydroxy-3-methyl-2-oxobutanoic acid + NADPH + H+ (R04440, EC 1.1.1.86). Catalysed by ketol-acid reductoisomerase: ilvC.
- Alternative to steps 2-3: (S)-2-Acetolactate => (R)-2,3-Dihydroxy-3-methylbutanoate. (R)-2,3-Dihydroxy-3-methylbutanoate + NADP+ <=> (S)-2-Acetolactate + NADPH + H+ (R04439, EC 1.1.1.86). Catalysed by ketol-acid reductoisomerase: ilvC.
Step 4: (R)-2,3-Dihydroxy-3-methylbutanoate <=> 3-Methyl-2-oxobutanoic acid. (R)-2,3-Dihydroxy-3-methylbutanoate <=> 3-Methyl-2-oxobutanoic acid + H2O (R04441, EC 4.2.1.9). Catalysed by dihydroxy-acid dehydratase: ilvD (AOC06_02605).
Step 5: 3-Methyl-2-oxobutanoic acid <=> L-Valine. L-Valine + 2-Oxoglutarate <=> 3-Methyl-2-oxobutanoic acid + L-Glutamate (R01214, EC 2.6.1.42). Catalysed by branched-chain amino acid aminotransferase: AOC06_07540.
Step 6: New starting compound: 2-Oxobutanoate <=> (S)-2-Aceto-2-hydroxybutanoate. Pyruvate + 2-Oxobutanoate <=> (S)-2-Aceto-2-hydroxybutanoate + CO2 (R08648, EC 2.2.1.6). Catalysed by acetolactate synthase I/II/III large subunit: AOC06_05595; acetolactate synthase I/III small subunit: ilvN.
Step 7: (S)-2-Aceto-2-hydroxybutanoate <=> (R)-3-Hydroxy-3-methyl-2-oxopentanoate (R05069, EC 1.1.1.86). Catalysed by ketol-acid reductoisomerase: ilvC.
Step 8: (R)-3-Hydroxy-3-methyl-2-oxopentanoate <=> (R)-2,3-Dihydroxy-3-methylpentanoate. (R)-2,3-Dihydroxy-3-methylpentanoate + NADP+ <=> (R)-3-Hydroxy-3-methyl-2-oxopentanoate + NADPH + H+ (R05068, EC 1.1.1.86). Catalysed by ketol-acid reductoisomerase: ilvC.
Step 9: (R)-2,3-Dihydroxy-3-methylpentanoate <=> (S)-3-Methyl-2-oxopentanoic acid. (R)-2,3-Dihydroxy-3-methylpentanoate <=> (S)-3-Methyl-2-oxopentanoic acid + H2O (R05070, EC 4.2.1.9). Catalysed by dihydroxy-acid dehydratase: ilvD.
Step 10: (S)-3-Methyl-2-oxopentanoic acid <=> L-Isoleucine. L-Isoleucine + 2-Oxoglutarate <=> (S)-3-Methyl-2-oxopentanoic acid + L-Glutamate (R02199, EC 2.6.1.42). Catalysed by branched-chain amino acid aminotransferase: AOC06_07540.

[Reaction sequence 2 (genes listed for only part of it)]
Step 1: 5-Phospho-alpha-D-ribose 1-diphosphate <=> 1-(5-Phospho-D-ribosyl)-ATP. 1-(5-Phospho-D-ribosyl)-ATP + Diphosphate <=> ATP + 5-Phospho-alpha-D-ribose 1-diphosphate (R01071, EC 2.4.2.17). Catalysed by ATP phosphoribosyltransferase: AOC06_00565; ATP phosphoribosyltransferase regulatory subunit: AOC06_03610.
Step 2: 1-(5-Phospho-D-ribosyl)-ATP <=> Phosphoribosyl-AMP. 1-(5-Phospho-D-ribosyl)-ATP + H2O <=> Phosphoribosyl-AMP + Diphosphate (R04035, EC 3.6.1.31). Catalysed by phosphoribosyl-ATP pyrophosphohydrolase: AOC06_00605.
Step 3: Phosphoribosyl-AMP <=> 5-(5-Phospho-D-ribosylaminoformimino)-1-(5-phosphoribosyl)-imidazole-4-carboxamide. Phosphoribosyl-AMP + H2O <=> 5-(5-Phospho-D-ribosylaminoformimino)-1-(5-phosphoribosyl)-imidazole-4-carboxamide (R04037, EC 3.5.4.19). Catalysed by phosphoribosyl-AMP cyclohydrolase: hisI (AOC06_00600).
Step 4: 5-(5-Phospho-D-ribosylaminoformimino)-1-(5-phosphoribosyl)-imidazole-4-carboxamide <=> N-(5'-Phospho-D-1'-ribulosylformimino)-5-amino-1-(5''-phospho-D-ribosyl)-4-imidazolecarboxamide (R04640, EC 5.3.1.16). Catalysed by phosphoribosylformimino-5-aminoimidazole carboxamide ribotide isomerase: hisA (AOC06_00590).
Step 5: N-(5'-Phospho-D-1'-ribulosylformimino)-5-amino-1-(5''-phospho-D-ribosyl)-4-imidazolecarboxamide <=> D-erythro-1-(Imidazol-4-yl)glycerol 3-phosphate. N-(5'-Phospho-D-1'-ribulosylformimino)-5-amino-1-(5''-phospho-D-ribosyl)-4-imidazolecarboxamide + L-Glutamine <=> D-erythro-1-(Imidazol-4-yl)glycerol 3-phosphate + 1-(5'-Phosphoribosyl)-5-amino-4-imidazolecarboxamide + L-Glutamate (R04558, EC 4.3.2.10). Catalysed by imidazole glycerol-phosphate synthase subunit HisF: hisF (AOC06_00595); imidazole glycerol-phosphate synthase subunit HisH: hisH (AOC06_00585).
Step 6: D-erythro-1-(Imidazol-4-yl)glycerol 3-phosphate <=> 3-(Imidazol-4-yl)-2-oxopropyl phosphate. D-erythro-1-(Imidazol-4-yl)glycerol 3-phosphate <=> 3-(Imidazol-4-yl)-2-oxopropyl phosphate + H2O (R03457, EC 4.2.1.19). Catalysed by imidazoleglycerol-phosphate dehydratase: hisB (AOC06_00580).
Step 7: 3-(Imidazol-4-yl)-2-oxopropyl phosphate <=> L-Histidinol phosphate. L-Histidinol phosphate + 2-Oxoglutarate <=> 3-(Imidazol-4-yl)-2-oxopropyl phosphate + L-Glutamate (R03243, EC 2.6.1.9). Catalysed by histidinol-phosphate aminotransferase: AOC06_00575, AOC06_06580.
Step 8: L-Histidinol phosphate <=> L-Histidinol. Reaction R03013. No gene is listed for this step.
Step 9: L-Histidinol <=> L-Histidinal. L-Histidinol + NAD+ <=> L-Histidinal + NADH + H+ (R03012, EC 1.1.1.23). Catalysed by histidinol dehydrogenase: hisD (AOC06_00570).
Step 10: L-Histidinal <=> L-Histidine. L-Histidinal + H2O + NAD+ <=> L-Histidine + NADH + H+ (R01163, EC 1.1.1.23). Catalysed by histidinol dehydrogenase: hisD.

[Reaction sequence 3]
Step 1: Phosphoenolpyruvate + D-Erythrose 4-phosphate <=> 2-Dehydro-3-deoxy-D-arabino-heptonate 7-phosphate. Phosphoenolpyruvate + D-Erythrose 4-phosphate + H2O <=> 2-Dehydro-3-deoxy-D-arabino-heptonate 7-phosphate + Orthophosphate (R01826, EC 2.5.1.54). Catalysed by 3-deoxy-7-phosphoheptulonate synthase: AOC06_07355.
Step 2: 2-Dehydro-3-deoxy-D-arabino-heptonate 7-phosphate <=> 3-Dehydroquinate. 2-Dehydro-3-deoxy-D-arabino-heptonate 7-phosphate <=> 3-Dehydroquinate + Orthophosphate (R03083, EC 4.2.3.4). Catalysed by 3-dehydroquinate synthase: aroB (AOC06_00475).
Step 3: 3-Dehydroquinate <=> 3-Dehydroshikimate. 3-Dehydroquinate <=> 3-Dehydroshikimate + H2O (R03084, EC 4.2.1.10). Catalysed by 3-dehydroquinate dehydratase II: aroQ (AOC06_01105).
Step 4: 3-Dehydroshikimate <=> Shikimate. Shikimate + NADP+ <=> 3-Dehydroshikimate + NADPH + H+ (R02413, EC 1.1.1.25). Catalysed by shikimate dehydrogenase: aroE (AOC06_01135).
Step 5: Shikimate <=> Shikimate 3-phosphate. ATP + Shikimate <=> ADP + Shikimate 3-phosphate (R02412, EC 2.7.1.71). Catalysed by shikimate kinase: AOC06_00480.
Step 6: Shikimate 3-phosphate <=> 5-O-(1-Carboxyvinyl)-3-phosphoshikimate. Phosphoenolpyruvate + Shikimate 3-phosphate <=> Orthophosphate + 5-O-(1-Carboxyvinyl)-3-phosphoshikimate (R03460, EC 2.5.1.19). Catalysed by 3-phosphoshikimate 1-carboxyvinyltransferase: aroA (AOC06_06570).
Step 7: 5-O-(1-Carboxyvinyl)-3-phosphoshikimate <=> Chorismate. 5-O-(1-Carboxyvinyl)-3-phosphoshikimate <=> Chorismate + Orthophosphate (R01714, EC 4.2.3.5). Catalysed by chorismate synthase: aroC (AOC06_05080).

[Reaction sequence 4]
Step 1: Chorismate <=> Anthranilate. Chorismate + Ammonia <=> Anthranilate + Pyruvate + H2O (R00985, EC 4.1.3.27). Catalysed by anthranilate synthase component I: AOC06_00780; anthranilate synthase component II: AOC06_00775. Alternatively: Chorismate + L-Glutamine <=> Anthranilate + Pyruvate + L-Glutamate (R00986, EC 4.1.3.27). Catalysed by anthranilate synthase component I: AOC06_00780; anthranilate synthase component II: AOC06_00775.
Step 2: Anthranilate <=> N-(5-Phospho-D-ribosyl)anthranilate. N-(5-Phospho-D-ribosyl)anthranilate + Diphosphate <=> Anthranilate + 5-Phospho-alpha-D-ribose 1-diphosphate (R01073, EC 2.4.2.18). Catalysed by anthranilate phosphoribosyltransferase: trpD (AOC06_00770).
Step 3: N-(5-Phospho-D-ribosyl)anthranilate <=> 1-(2-Carboxyphenylamino)-1-deoxy-D-ribulose 5-phosphate (R03509, EC 5.3.1.24). Catalysed by phosphoribosylanthranilate isomerase: AOC06_04280.
Step 4: 1-(2-Carboxyphenylamino)-1-deoxy-D-ribulose 5-phosphate <=> Indoleglycerol phosphate. 1-(2-Carboxyphenylamino)-1-deoxy-D-ribulose 5-phosphate <=> Indoleglycerol phosphate + CO2 + H2O (R03508, EC 4.1.1.48). Catalysed by indole-3-glycerol phosphate synthase: trpC (AOC06_00765).
Step 5: Indoleglycerol phosphate <=> L-Tryptophan. L-Serine + Indoleglycerol phosphate <=> L-Tryptophan + D-Glyceraldehyde 3-phosphate + H2O (R02722, EC 4.2.1.20). Catalysed by tryptophan synthase alpha chain: AOC06_04290; tryptophan synthase beta chain: trpB (AOC06_04285).

[Reaction sequence 5]
Step 1: Acetyl-CoA + Oxaloacetate <=> Citrate. Citrate + CoA <=> Acetyl-CoA + H2O + Oxaloacetate (R00351, EC 2.3.3.1). Catalysed by citrate synthase: gltA (AOC06_04240).
Step 2: Citrate <=> cis-Aconitate. Citrate <=> cis-Aconitate + H2O (R01325, EC 4.2.1.3). Catalysed by aconitate hydratase 2 / 2-methylisocitrate dehydratase: AOC06_04570.
Step 3: cis-Aconitate <=> Isocitrate. Isocitrate <=> cis-Aconitate + H2O (R01900, EC 4.2.1.3). Catalysed by aconitate hydratase 2 / 2-methylisocitrate dehydratase: AOC06_04570.
Step 4: Isocitrate <=> Glyoxylate. Isocitrate <=> Succinate + Glyoxylate (R00479, EC 4.1.3.1). Catalysed by isocitrate/methylisocitrate lyase: aceA (AOC06_02770).
Step 5: Acetyl-CoA + Glyoxylate <=> (S)-Malate. (S)-Malate + CoA <=> Acetyl-CoA + H2O + Glyoxylate (R00472, EC 2.3.3.9). Catalysed by malate synthase: AOC06_03620.
Step 6: (S)-Malate <=> Oxaloacetate. (S)-Malate + NAD+ <=> Oxaloacetate + NADH + H+ (R00342, EC 1.1.1.37). Catalysed by malate dehydrogenase: AOC06_04205.

[Reaction sequence 6]
Step 1: L-Aspartate <=> 4-Phospho-L-aspartate. ATP + L-Aspartate <=> ADP + 4-Phospho-L-aspartate (R00480, EC 2.7.2.4). Catalysed by aspartate kinase: AOC06_04870.
Step 2: 4-Phospho-L-aspartate <=> L-Aspartate 4-semialdehyde. L-Aspartate 4-semialdehyde + Orthophosphate + NADP+ <=> 4-Phospho-L-aspartate + NADPH + H+ (R02291, EC 1.2.1.11). Catalysed by aspartate-semialdehyde dehydrogenase: asd (AOC06_04265).
Step 3: L-Aspartate 4-semialdehyde <=> L-Homoserine. L-Homoserine + NAD+ <=> L-Aspartate 4-semialdehyde + NADH + H+ (R01773, EC 1.1.1.3). Catalysed by homoserine dehydrogenase: AOC06_06150. Alternatively: L-Homoserine + NADP+ <=> L-Aspartate 4-semialdehyde + NADPH + H+ (R01775, EC 1.1.1.3). Catalysed by homoserine dehydrogenase: AOC06_06150.
Step 4: L-Homoserine <=> O-Phospho-L-homoserine. ATP + L-Homoserine <=> ADP + O-Phospho-L-homoserine (R01771, EC 2.7.1.39). Catalysed by homoserine kinase type II: AOC06_07065.
Step 5: O-Phospho-L-homoserine <=> L-Threonine. O-Phospho-L-homoserine + H2O <=> L-Threonine + Orthophosphate (R01466, EC 4.2.3.1). Catalysed by threonine synthase: AOC06_06145.

[Reaction sequence 7]
Step 1: L-Valine <=> 3-Methyl-2-oxobutanoic acid. Reaction R01214 (AOC06_07540), as in step 5 of reaction sequence 1.
Step 2: 3-Methyl-2-oxobutanoic acid <=> 2-Dehydropantoate. 5,10-Methylenetetrahydrofolate + 3-Methyl-2-oxobutanoic acid + H2O <=> Tetrahydrofolate + 2-Dehydropantoate (R01226, EC 2.1.2.11). Catalysed by 3-methyl-2-oxobutanoate hydroxymethyltransferase: panB (AOC06_07295).
Step 3: 2-Dehydropantoate <=> (R)-Pantoate. (R)-Pantoate + NADP+ <=> 2-Dehydropantoate + NADPH + H+ (R02472, EC 1.1.1.169). Catalysed by 2-dehydropantoate 2-reductase: AOC06_01000.
Step 4: New starting compound: L-Aspartate <=> beta-Alanine. L-Aspartate <=> beta-Alanine + CO2 (R00489, EC 4.1.1.11). Catalysed by aspartate 1-decarboxylase: AOC06_02695.
Step 5: (R)-Pantoate + beta-Alanine <=> Pantothenate. ATP + (R)-Pantoate + beta-Alanine <=> AMP + Diphosphate + Pantothenate (R02473, EC 6.3.2.1). Catalysed by pantoate--beta-alanine ligase: AOC06_02450.

[Reaction sequence 8]
Step 1: 3-Methyl-2-oxobutanoic acid + Acetyl-CoA <=> alpha-Isopropylmalate. alpha-Isopropylmalate + CoA <=> Acetyl-CoA + 3-Methyl-2-oxobutanoic acid + H2O (R01213, EC 2.3.3.13). Catalysed by 2-isopropylmalate synthase: AOC06_05570.
Step 2: alpha-Isopropylmalate <=> (2R,3S)-3-Isopropylmalate. alpha-Isopropylmalate <=> 2-Isopropylmaleate + H2O (R03968, EC 4.2.1.33). Catalysed by 3-isopropylmalate/(R)-2-methylmalate dehydratase large subunit: leuC (AOC06_04245); 3-isopropylmalate/(R)-2-methylmalate dehydratase small subunit: leuD (AOC06_04255). Then: (2R,3S)-3-Isopropylmalate <=> 2-Isopropylmaleate + H2O (R04001, EC 4.2.1.33). Catalysed by 3-isopropylmalate/(R)-2-methylmalate dehydratase large subunit: leuC; 3-isopropylmalate/(R)-2-methylmalate dehydratase small subunit: leuD.
Step 3: (2R,3S)-3-Isopropylmalate => 4-Methyl-2-oxopentanoate. (2R,3S)-3-Isopropylmalate + NAD+ <=> (2S)-2-Isopropyl-3-oxosuccinate + NADH + H+ (R04426, EC 1.1.1.85). Catalysed by 3-isopropylmalate dehydrogenase: leuB (AOC06_04260). Then: 4-Methyl-2-oxopentanoate + CO2 <=> (2S)-2-Isopropyl-3-oxosuccinate (R01652). Non-enzymatic.

[Reaction sequence 9]
Step 1: D-Glucose 1-phosphate <=> dTDP-glucose. dTTP + D-Glucose 1-phosphate <=> Diphosphate + dTDP-glucose (R02328, EC 2.7.7.24). Catalysed by glucose-1-phosphate thymidylyltransferase: rfbA (AOC06_01330).
Step 2: dTDP-glucose <=> dTDP-4-oxo-6-deoxy-D-glucose. dTDP-glucose <=> dTDP-4-oxo-6-deoxy-D-glucose + H2O (R06513, EC 4.2.1.46). Catalysed by dTDP-glucose 4,6-dehydratase: rfbB (AOC06_01320).
Step 3: dTDP-4-oxo-6-deoxy-D-glucose <=> dTDP-4-dehydro-beta-L-rhamnose (R06514, EC 5.1.3.13). Catalysed by dTDP-4-dehydrorhamnose 3,5-epimerase: rfbC (AOC06_01335).
Step 4: dTDP-4-dehydro-beta-L-rhamnose <=> dTDP-L-rhamnose. dTDP-L-rhamnose + NADP+ <=> dTDP-4-dehydro-beta-L-rhamnose + NADPH + H+ (R02777, EC 1.1.1.133). Catalysed by dTDP-4-dehydrorhamnose reductase: rfbD (AOC06_01325).

[Reaction sequence 10]
Step 1: Chorismate <=> Prephenate (R01715, EC 5.4.99.5). Catalysed by chorismate mutase / prephenate dehydratase: pheA (AOC06_06585).
Step 2: Prephenate <=> Phenylpyruvate. Prephenate <=> Phenylpyruvate + H2O + CO2 (R01373, EC 4.2.1.51). Catalysed by chorismate mutase / prephenate dehydratase: pheA.
Step 3: Phenylpyruvate <=> L-Phenylalanine. L-Phenylalanine + 2-Oxoglutarate <=> Phenylpyruvate + L-Glutamate (R00694, EC 2.6.1.57, 2.6.1.9). Catalysed by histidinol-phosphate aminotransferase: AOC06_00575, AOC06_06580; aromatic-amino-acid transaminase: AOC06_02800.

[Reaction sequence 11 (genes listed for only part of it)]
Step 1: GTP <=> 2,5-Diamino-6-(5-phospho-D-ribosylamino)pyrimidin-4(3H)-one. GTP + 4 H2O <=> Formate + 2,5-Diamino-6-(5-phospho-D-ribosylamino)pyrimidin-4(3H)-one + 2 Orthophosphate (R00425, EC 3.5.4.25). Catalysed by 3,4-dihydroxy 2-butanone 4-phosphate synthase / GTP cyclohydrolase II: ribB (AOC06_01385).
Step 2: 2,5-Diamino-6-(5-phospho-D-ribosylamino)pyrimidin-4(3H)-one <=> 5-Amino-6-(5'-phosphoribosylamino)uracil. 2,5-Diamino-6-(5-phospho-D-ribosylamino)pyrimidin-4(3H)-one + H2O <=> 5-Amino-6-(5'-phosphoribosylamino)uracil + Ammonia (R03459, EC 3.5.4.26). Catalysed by diaminohydroxyphosphoribosylaminopyrimidine deaminase / 5-amino-6-(5-phosphoribosylamino)uracil reductase: ribD (AOC06_01410).
Step 3: 5-Amino-6-(5'-phosphoribosylamino)uracil <=> 5-Amino-6-(5'-phospho-D-ribitylamino)uracil. 5-Amino-6-(5'-phospho-D-ribitylamino)uracil + NADP+ <=> 5-Amino-6-(5'-phosphoribosylamino)uracil + NADPH + H+ (R03458, EC 1.1.1.193). Catalysed by diaminohydroxyphosphoribosylaminopyrimidine deaminase / 5-amino-6-(5-phosphoribosylamino)uracil reductase: ribD.
Step 4: 5-Amino-6-(5'-phospho-D-ribitylamino)uracil <=> 5-Amino-6-(1-D-ribitylamino)uracil. Reaction R07280. No gene is listed for this step.
Step 5: New starting compound: D-Ribulose 5-phosphate <=> L-3,4-Dihydroxybutan-2-one 4-phosphate. D-Ribulose 5-phosphate <=> L-3,4-Dihydroxybutan-2-one 4-phosphate + Formate (R07281, EC 4.1.99.12). Catalysed by 3,4-dihydroxy 2-butanone 4-phosphate synthase / GTP cyclohydrolase II: ribB.
Step 6: 5-Amino-6-(1-D-ribitylamino)uracil + L-3,4-Dihydroxybutan-2-one 4-phosphate <=> 6,7-Dimethyl-8-(D-ribityl)lumazine. 5-Amino-6-(1-D-ribitylamino)uracil + L-3,4-Dihydroxybutan-2-one 4-phosphate <=> 6,7-Dimethyl-8-(D-ribityl)lumazine + 2 H2O + Orthophosphate (R04457, EC 2.5.1.78). Catalysed by 6,7-dimethyl-8-ribityllumazine synthase: AOC06_01380.
Step 7: 6,7-Dimethyl-8-(D-ribityl)lumazine <=> Riboflavin. 2 6,7-Dimethyl-8-(D-ribityl)lumazine <=> Riboflavin + 5-Amino-6-(1-D-ribitylamino)uracil (R00066, EC 2.5.1.9). Catalysed by riboflavin synthase: AOC06_01415.
Step 8: Riboflavin <=> FMN. ATP + Riboflavin <=> ADP + FMN (R00549, EC 2.7.1.26). Catalysed by riboflavin kinase / FMN adenylyltransferase: AOC06_07170.
Step 9: FMN <=> FAD. ATP + FMN <=> Diphosphate + FAD (R00161, EC 2.7.7.2). Catalysed by riboflavin kinase / FMN adenylyltransferase: AOC06_07170.

[Reaction sequence 12 (genes listed for only part of it)]
Step 1: L-Glutamate <=> L-Glutamyl-tRNA(Glu). tRNA(Glu) + L-Glutamate + ATP <=> L-Glutamyl-tRNA(Glu) + Diphosphate + AMP (R05578, EC 6.1.1.17). Catalysed by glutamyl-tRNA synthetase: AOC06_04530.
Step 2: L-Glutamyl-tRNA(Glu) <=> (S)-4-Amino-5-oxopentanoate. L-Glutamyl-tRNA(Glu) + NADPH + H+ <=> (S)-4-Amino-5-oxopentanoate + tRNA(Glu) + NADP+ (R04109, EC 1.2.1.70). Catalysed by glutamyl-tRNA reductase: AOC06_00730.
Step 3: (S)-4-Amino-5-oxopentanoate <=> 5-Aminolevulinate. 5-Aminolevulinate <=> (S)-4-Amino-5-oxopentanoate (R02272, EC 5.4.3.8). Catalysed by glutamate-1-semialdehyde 2,1-aminomutase: hemL (AOC06_01245).
Step 4: 5-Aminolevulinate <=> Porphobilinogen. 2 5-Aminolevulinate <=> Porphobilinogen + 2 H2O (R00036, EC 4.2.1.24). Catalysed by porphobilinogen synthase: hemB (AOC06_00450).
Step 5: Porphobilinogen <=> Hydroxymethylbilane. 4 Porphobilinogen + H2O <=> Hydroxymethylbilane + 4 Ammonia (R00084, EC 2.5.1.61). Catalysed by hydroxymethylbilane synthase: hemC (AOC06_02490).
Step 6: Hydroxymethylbilane <=> Uroporphyrinogen III. Reaction R03165. No gene is listed for this step.
Step 7: Uroporphyrinogen III <=> Coproporphyrinogen III. Uroporphyrinogen III <=> Coproporphyrinogen III + 4 CO2 (R03197, EC 4.1.1.37). Catalysed by uroporphyrinogen decarboxylase: AOC06_00120.
Step 8: Coproporphyrinogen III <=> Protoporphyrinogen IX. Coproporphyrinogen III + Oxygen <=> Protoporphyrinogen IX + 2 CO2 + 2 H2O (R03220, EC 1.3.3.3). Catalysed by coproporphyrinogen III oxidase: hemF (AOC06_02315).
Step 9: Protoporphyrinogen IX => Protoporphyrin. Protoporphyrinogen IX + 3 Acceptor <=> Protoporphyrin + 3 Reduced acceptor (R12605, EC 1.3.99.-). Catalysed by protoporphyrinogen IX oxidase: AOC06_01230.
Step 10: Protoporphyrin <=> Heme. Protoporphyrin + Fe2+ <=> Heme + 2 H+ (R00310, EC 4.98.1.1). Catalysed by protoporphyrin/coproporphyrin ferrochelatase: AOC06_07315.

[Reaction sequence 13 (genes listed for only part of it)]
Step 1: D-Glyceraldehyde 3-phosphate + Pyruvate <=> 1-Deoxy-D-xylulose 5-phosphate. Pyruvate + D-Glyceraldehyde 3-phosphate <=> 1-Deoxy-D-xylulose 5-phosphate + CO2 (R05636, EC 2.2.1.7). Catalysed by 1-deoxy-D-xylulose-5-phosphate synthase: dxs (AOC06_07020).
Step 2: 1-Deoxy-D-xylulose 5-phosphate <=> 2-C-Methyl-D-erythritol 4-phosphate. 2-C-Methyl-D-erythritol 4-phosphate + NADP+ <=> 1-Deoxy-D-xylulose 5-phosphate + NADPH + H+ (R05688, EC 1.1.1.267). Catalysed by 1-deoxy-D-xylulose-5-phosphate reductoisomerase: AOC06_03015.
Step 3: 2-C-Methyl-D-erythritol 4-phosphate <=> 4-(Cytidine 5'-diphospho)-2-C-methyl-D-erythritol. 2-C-Methyl-D-erythritol 4-phosphate + CTP <=> 4-(Cytidine 5'-diphospho)-2-C-methyl-D-erythritol + Diphosphate (R05633, EC 2.7.7.60). Catalysed by 2-C-methyl-D-erythritol 4-phosphate cytidylyltransferase: AOC06_04625.
Step 4: 4-(Cytidine 5'-diphospho)-2-C-methyl-D-erythritol <=> 2-Phospho-4-(cytidine 5'-diphospho)-2-C-methyl-D-erythritol. 4-(Cytidine 5'-diphospho)-2-C-methyl-D-erythritol + ATP <=> 2-Phospho-4-(cytidine 5'-diphospho)-2-C-methyl-D-erythritol + ADP (R05634, EC 2.7.1.148). Catalysed by 4-diphosphocytidyl-2-C-methyl-D-erythritol kinase: ispE (AOC06_07970).
Step 5: 2-Phospho-4-(cytidine 5'-diphospho)-2-C-methyl-D-erythritol <=> 2-C-Methyl-D-erythritol 2,4-cyclodiphosphate. 2-Phospho-4-(cytidine 5'-diphospho)-2-C-methyl-D-erythritol <=> 2-C-Methyl-D-erythritol 2,4-cyclodiphosphate + CMP (R05637, EC 4.6.1.12). Catalysed by 2-C-methyl-D-erythritol 2,4-cyclodiphosphate synthase: AOC06_04620.
Step 6: 2-C-Methyl-D-erythritol 2,4-cyclodiphosphate <=> 1-Hydroxy-2-methyl-2-butenyl 4-diphosphate. 2-C-Methyl-D-erythritol 2,4-cyclodiphosphate + 2 Reduced ferredoxin <=> 1-Hydroxy-2-methyl-2-butenyl 4-diphosphate + H2O + 2 Oxidized ferredoxin (R08689, EC 1.17.7.1). Catalysed by (E)-4-hydroxy-3-methylbut-2-enyl-diphosphate synthase: ispG (AOC06_03570). Alternatively: 1-Hydroxy-2-methyl-2-butenyl 4-diphosphate + H2O + Oxidized flavodoxin <=> 2-C-Methyl-D-erythritol 2,4-cyclodiphosphate + Reduced flavodoxin (R10859, EC 1.17.7.3). Catalysed by (E)-4-hydroxy-3-methylbut-2-enyl-diphosphate synthase: ispG.
Step 7: 1-Hydroxy-2-methyl-2-butenyl 4-diphosphate <=> Isopentenyl diphosphate. 1-Hydroxy-2-methyl-2-butenyl 4-diphosphate + 2 Reduced ferredoxin + 2 H+ <=> Isopentenyl diphosphate + 2 Oxidized ferredoxin + H2O (R05884, EC 1.17.7.4). Catalysed by 4-hydroxy-3-methylbut-2-en-1-yl diphosphate reductase: ispH (AOC06_07130).
Step 8: Isopentenyl diphosphate <=> Dimethylallyl diphosphate. Reaction R01123. No gene is listed for this step.

[Reaction sequence 14 (genes listed for only part of it)]
Step 1: L-Aspartate <=> 4-Phospho-L-aspartate. Reaction R00480 (AOC06_04870), as in step 1 of reaction sequence 6.
Step 2: 4-Phospho-L-aspartate <=> L-Aspartate 4-semialdehyde. Reaction R02291 (asd), as in step 2 of reaction sequence 6.
Step 3: L-Aspartate 4-semialdehyde <=> (2S,4S)-4-Hydroxy-2,3,4,5-tetrahydrodipicolinate. L-Aspartate 4-semialdehyde + Pyruvate <=> (2S,4S)-4-Hydroxy-2,3,4,5-tetrahydrodipicolinate + H2O (R10147, EC 4.3.3.7). Catalysed by 4-hydroxy-tetrahydrodipicolinate synthase: AOC06_04945.
Step 4: (2S,4S)-4-Hydroxy-2,3,4,5-tetrahydrodipicolinate <=> 2,3,4,5-Tetrahydrodipicolinate. 2,3,4,5-Tetrahydrodipicolinate + NAD+ + H2O <=> (2S,4S)-4-Hydroxy-2,3,4,5-tetrahydrodipicolinate + NADH + H+ (R04198, EC 1.17.1.8). Catalysed by 4-hydroxy-tetrahydrodipicolinate reductase: dapB (AOC06_01205). Alternatively: 2,3,4,5-Tetrahydrodipicolinate + NADP+ + H2O <=> (2S,4S)-4-Hydroxy-2,3,4,5-tetrahydrodipicolinate + NADPH + H+ (R04199, EC 1.17.1.8). Catalysed by 4-hydroxy-tetrahydrodipicolinate reductase: dapB.
Step 5: 2,3,4,5-Tetrahydrodipicolinate <=> LL-2,6-Diaminoheptanedioate. Reaction R07613. No gene is listed for this step.
Step 6: LL-2,6-Diaminoheptanedioate <=> meso-2,6-Diaminoheptanedioate (R02735, EC 5.1.1.7). Catalysed by diaminopimelate epimerase: dapF (AOC06_08390).
Step 7: meso-2,6-Diaminoheptanedioate <=> L-Lysine. meso-2,6-Diaminoheptanedioate <=> L-Lysine + CO2 (R00451, EC 4.1.1.20). Catalysed by diaminopimelate decarboxylase: lysA (AOC06_00465).

[Reaction sequence 15 (genes listed for only part of it)]
Step 1: Chorismate <=> 4-Hydroxybenzoate. Reaction R01302. No gene is listed for this step.
Step 2: 4-Hydroxybenzoate + all-trans-Polyprenyl diphosphate <=> 4-Hydroxy-3-polyprenylbenzoate. all-trans-Polyprenyl diphosphate + 4-Hydroxybenzoate <=> 4-Hydroxy-3-polyprenylbenzoate + Diphosphate (R05000, EC 2.5.1.39). Catalysed by 4-hydroxybenzoate polyprenyltransferase: ubiA (AOC06_07390).
Step 3: 4-Hydroxy-3-polyprenylbenzoate <=> 2-Polyprenylphenol. Reaction R04985. No gene is listed for this step.
Step 4: 2-Polyprenylphenol <=> 2-Polyprenyl-6-hydroxyphenol. 2-Polyprenylphenol + NADPH + H+ + Oxygen <=> 2-Polyprenyl-6-hydroxyphenol + NADP+ + H2O (R08768, EC 1.14.13.240). Catalysed by 2-polyprenylphenol 6-hydroxylase: AOC06_00750.
Step 5: 2-Polyprenyl-6-hydroxyphenol <=> 2-Polyprenyl-6-methoxyphenol. 2-Polyprenyl-6-hydroxyphenol + S-Adenosyl-L-methionine <=> 2-Polyprenyl-6-methoxyphenol + S-Adenosyl-L-homocysteine (R08769, EC 2.1.1.222). Catalysed by 2-polyprenyl-6-hydroxyphenyl methylase / 3-demethylubiquinone-9 3-methyltransferase: ubiG (AOC06_06605).
Step 6: 2-Polyprenyl-6-methoxyphenol <=> 2-Methoxy-6-all-trans-polyprenyl-1,4-benzoquinol. 2-Polyprenyl-6-methoxyphenol + Oxygen <=> 2-Methoxy-6-all-trans-polyprenyl-1,4-benzoquinol + H2O (R12658, EC 1.14.13.-). Catalysed by 2-octaprenyl-6-methoxyphenol hydroxylase: AOC06_07740.
Step 7: 2-Methoxy-6-all-trans-polyprenyl-1,4-benzoquinol <=> 5-Methoxy-2-methyl-3-(all-trans-polyprenyl)benzene-1,4-diol. S-Adenosyl-L-methionine + 2-Methoxy-6-all-trans-polyprenyl-1,4-benzoquinol <=> S-Adenosyl-L-homocysteine + 5-Methoxy-2-methyl-3-(all-trans-polyprenyl)benzene-1,4-diol (R09737, EC 2.1.1.201). Catalysed by demethylmenaquinone methyltransferase / 2-methoxy-6-polyprenyl-1,4-benzoquinol methylase: ubiE (AOC06_07860).
Step 8: 5-Methoxy-2-methyl-3-(all-trans-polyprenyl)benzene-1,4-diol <=> 3-Demethylubiquinol. 5-Methoxy-2-methyl-3-(all-trans-polyprenyl)benzene-1,4-diol + Reduced acceptor + Oxygen <=> 3-Demethylubiquinol + Acceptor + H2O (R12067, EC 1.14.99.60). Catalysed by 3-demethoxyubiquinol 3-hydroxylase: coq7 (AOC06_00830).
Step 9: 3-Demethylubiquinol <=> Ubiquinol. S-Adenosyl-L-methionine + 3-Demethylubiquinol <=> S-Adenosyl-L-homocysteine + Ubiquinol (R12657, EC 2.1.1.64). Catalysed by 2-polyprenyl-6-hydroxyphenyl methylase / 3-demethylubiquinone-9 3-methyltransferase: ubiG.

[Reaction sequence 16 (genes listed for only part of it)]
Step 1: Ammonia <=> L-Glutamine. Reaction R00253. No gene is listed for this step.
Step 2: L-Glutamine <=> Carbamoyl phosphate. 2 ATP + L-Glutamine + HCO3- + H2O <=> 2 ADP + Orthophosphate + L-Glutamate + Carbamoyl phosphate (R00575, EC 6.3.5.5). Catalysed by carbamoyl-phosphate synthase large subunit: carB (AOC06_05385); carbamoyl-phosphate synthase small subunit: carA (AOC06_05390).
Step 3: Carbamoyl phosphate <=> L-Citrulline. Carbamoyl phosphate + L-Ornithine <=> Orthophosphate + L-Citrulline (R01398, EC 2.1.3.3). Catalysed by ornithine carbamoyltransferase: argF (AOC06_07230).
Step 4: L-Citrulline <=> N-(L-Arginino)succinate. ATP + L-Citrulline + L-Aspartate <=> AMP + Diphosphate + N-(L-Arginino)succinate (R01954, EC 6.3.4.5). Catalysed by argininosuccinate synthase: AOC06_07225.
Step 5: N-(L-Arginino)succinate <=> L-Arginine. N-(L-Arginino)succinate <=> Fumarate + L-Arginine (R01086, EC 4.3.2.1). Catalysed by argininosuccinate lyase: argH (AOC06_02485).
Step 6: L-Arginine <=> CO2 + Ammonia. Reaction R13308. No gene is listed for this step.

[Reaction sequence 17 (genes listed for only part of it)]
Step 1: Dimethylallyl diphosphate + Isopentenyl diphosphate <=> Geranyl diphosphate. Dimethylallyl diphosphate + Isopentenyl diphosphate <=> Diphosphate + Geranyl diphosphate (R01658, EC 2.5.1.1). Catalysed by farnesyl diphosphate synthase: AOC06_07025.
Step 2: Geranyl diphosphate + Isopentenyl diphosphate <=> trans,trans-Farnesyl diphosphate. Geranyl diphosphate + Isopentenyl diphosphate <=> Diphosphate + trans,trans-Farnesyl diphosphate (R02003, EC 2.5.1.10). Catalysed by farnesyl diphosphate synthase: AOC06_07025.
Step 3: trans,trans-Farnesyl diphosphate + Isopentenyl diphosphate <=> Geranylgeranyl diphosphate. Reaction R02061. No gene is listed for this step.

[Further reactions]
- trans,trans-Farnesyl diphosphate <=> Presqualene diphosphate. 2 trans,trans-Farnesyl diphosphate <=> Diphosphate + Presqualene diphosphate (R00702, EC 2.5.1.96). Catalysed by 4,4'-diapophytoene synthase: AOC06_00990.
- Acetyl-CoA <=> Acetoacetyl-CoA. 2 Acetyl-CoA <=> CoA + Acetoacetyl-CoA (R00238, EC 2.3.1.9). Catalysed by acetyl-CoA C-acetyltransferase: AOC06_04640.
- 2-Phosphoglycolate <=> Glycolate. 2-Phosphoglycolate + H2O <=> Glycolate + Orthophosphate (R01334, EC 3.1.3.18). Catalysed by phosphoglycolate phosphatase: AOC06_06380.
- Glycolate + Oxygen <=> Glyoxylate + Hydrogen peroxide (R00475, EC 1.1.3.15). Catalysed by glycolate dehydrogenase FAD-linked subunit: AOC06_07365; glycolate dehydrogenase FAD-binding subunit: glcE (AOC06_07370); glycolate dehydrogenase iron-sulfur subunit: glcF (AOC06_07375).
- Glycine <=> L-Serine. 5,10-Methylenetetrahydrofolate + Glycine + H2O <=> Tetrahydrofolate + L-Serine (R00945, EC 2.1.2.1). Catalysed by glycine hydroxymethyltransferase: AOC06_01455.
- Hydroxypyruvate <=> D-Glycerate. D-Glycerate + NAD+ <=> Hydroxypyruvate + NADH + H+ (R01388, EC 1.1.1.81). Catalysed by glyoxylate/hydroxypyruvate/2-ketogluconate reductase: AOC06_06415.
- Hydroxypyruvate <=> D-Glycerate. D-Glycerate + NADP+ <=> Hydroxypyruvate + NADPH + H+ (R01392, EC 1.1.1.79, 1.1.1.81). Catalysed by glyoxylate/hydroxypyruvate/2-ketogluconate reductase: AOC06_06415.
- Glycine <=> Ammonia. Glycine + Tetrahydrofolate + NAD+ <=> 5,10-Methylenetetrahydrofolate + Ammonia + CO2 + NADH + H+ (R01221, EC 1.4.1.27). Catalysed by dihydrolipoyl dehydrogenase: lpdA (AOC06_03795), lpdA (AOC06_04970); glycine cleavage system H protein: gcvH (AOC06_00130).

This pathway is Biosynthesis of secondary metabolites - Polynucleobacter paludilacus.
KEGG pathway ppal01110
Class: Pathway map
